Phenylalanine, tyrosine and tryptophan biosynthesis in an organism or community that the file does not name
Subsystem of GCF_020709235.1 (pascalaldo/bigg_models_data), a genome-scale metabolic model of an organism or community that the file does not name. It holds 4 reactions and 4 genes.
The model file names no subsystems; reactions are grouped by the subsystem or pathway that their identifiers have in BiGG, VMH, KEGG or MetaCyc, so a group may be only a fragment of its pathway.

1. Anthranilate synthase 2, EC 4.1.3.27
   Chorismate + Ammonium → Anthranilate + H2O + H+ + Pyruvate  (cytosol)
   Genes: CLOINNGCF_020709235_11690 and CLOINNGCF_020709235_11695

2. ARNO
   L-Arogenate + NAD+ → CO2 + H+ + NADH + L-Tyrosine  (cytosol)
   Genes: CLOINNGCF_020709235_03060

3. L-Arogenate hydro-lyase, EC 4.2.1.51, 4.2.1.91
   L-Arogenate → CO2 + H2O + L-Phenylalanine  (cytosol)
   Genes: CLOINNGCF_020709235_03085

4. C4HP
   3-(4-Hydroxyphenyl)pyruvate + H+ ⇌ 4-Hydroxyphenylacetaldehyde + CO2  (cytosol)

Genes: CLOINNGCF_020709235_11690, CLOINNGCF_020709235_11695, CLOINNGCF_020709235_03060, CLOINNGCF_020709235_03085